Folate biosynthesis in an organism or community that the file does not name
Subsystem of GFM_TBepimetabat3207_SEED_model (celawson87/reverseEcology), a genome-scale metabolic model of an organism or community that the file does not name. It holds 7 reactions and 4 genes.
The model file names no subsystems; reactions are grouped by the subsystem or pathway that their identifiers have in BiGG, VMH, KEGG or MetaCyc, so a group may be only a fragment of its pathway.

1. GTP 7,8-8,9-dihydrolase (rxn00302_c0), EC 3.5.4.16
   H2O + GTP -> Formamidopyrimidine nucleoside triphosphate  (cytosol_0)
   Genes: kb|g.236056.CDS.624

2. Formamidopyrimidine nucleoside triphosphate 7,8-8,9-dihydrolase (rxn03419_c0), EC 3.5.4.16
   H2O + Formamidopyrimidine nucleoside triphosphate <-> H+ + 2,5-Diaminopyrimidine nucleoside triphosphate + Formate  (cytosol_0)
   Genes: kb|g.236056.CDS.624

3. GTP 7,8-8,9-dihydrolase (rxn03421_c0), EC 6.-.-.-
   2,5-Diaminopyrimidine nucleoside triphosphate <-> 2,5-Diamino-6-(5'-triphosphoryl-3',4'-trihydroxy-2'-oxopentyl)- amino-4-oxopyrimidine  (cytosol_0)
   Genes: kb|g.236056.CDS.624

4. 2-Amino-4-hydroxy-6-(erythro-1,2,3-trihydroxypropyl) (rxn03174_c0), EC 3.5.4.16
   2,5-Diamino-6-(5'-triphosphoryl-3',4'-trihydroxy-2'-oxopentyl)- amino-4-oxopyrimidine -> H2O + 7,8-Dihydroneopterin 3'-triphosphate  (cytosol_0)
   Genes: kb|g.236056.CDS.624

5. 2-Amino-4-hydroxy-6-hydroxymethyl-7,8-dihydropteridine:4- (rxn02200_c0), EC 2.5.1.15
   6-hydroxymethyl dihydropterin + ABEE <-> Dihydropteroate + H2O  (cytosol_0)
   Genes: kb|g.236056.CDS.625

6. 2-Amino-4-hydroxy-6-hydroxymethyl-7,8-dihydropteridine- (rxn02201_c0), EC 2.5.1.15
   2-Amino-4-hydroxy-6-hydroxymethyl-7-8-dihydropteridinediphosphate + ABEE -> Dihydropteroate + PPi  (cytosol_0)
   Genes: kb|g.236056.CDS.625

7. chorismate:L-glutamine aminotransferase (rxn01257_c0), EC 2.6.1.85
   L-Glutamine + Chorismate <-> ADC + L-Glutamate  (cytosol_0)
   Genes: kb|g.236056.CDS.1245 or kb|g.236056.CDS.1156 or kb|g.236056.CDS.1156